One subsystem of EMBL GEMs Clostridium dakarense FF1, a genome-scale metabolic model of Clostridium dakarense FF1: 3 reactions and 2 genes.
The model file names no subsystems; reactions are grouped by the subsystem or pathway that their identifiers have in BiGG, VMH, KEGG or MetaCyc, so a group may be only a fragment of its pathway.

- Acetyl-CoA + 23 H+ + 8 Malonyl-CoA + 16 Nicotinamide adenine dinucleotide phosphate - reduced → 8 CO2 + 9 Coenzyme A + 7 H2O + 16 Nicotinamide adenine dinucleotide phosphate + Octadecanoate (n-C18:0) in the cytosol. B-ketoacyl synthetase (octadecanoate) (EC 2.3.1.41), encoded by WP_042271821.1 and WP_042271833.1.
- Acetyl-CoA + 22 H+ + 8 Malonyl-CoA + 15 Nicotinamide adenine dinucleotide phosphate - reduced → 8 CO2 + 9 Coenzyme A + 7 H2O + 15 Nicotinamide adenine dinucleotide phosphate + Octadecenoate (n-C18:1) in the cytosol. B-ketoacyl synthetase (n-C18:1), encoded by WP_042271821.1 and WP_042271833.1.
- Acetyl-CoA + 19 H+ + 7 Malonyl-CoA + 13 Nicotinamide adenine dinucleotide phosphate - reduced → 7 CO2 + 8 Coenzyme A + 6 H2O + Hexadecenoate (n-C16:1) + 13 Nicotinamide adenine dinucleotide phosphate in the cytosol. B-ketoacyl synthetase (n-C16:1), encoded by WP_042271821.1 and WP_042271833.1.

Subsystem: Fatty acid synthesis